# Sulfur metabolism - Sphingopyxis sp. OPL5
KEGG pathway spog00920
Organism: Sphingopyxis sp. OPL5 (Prokaryotes > Bacteria > Alphaproteobacteria > Sphingopyxis)
Genes are placed on KEGG's reference pathway by orthology. The organism may not use every step.
Only part of this genome's gene assignments is listed here.
Class: Metabolism > Energy metabolism

[Reactions]
  Sulfate <=> Adenylyl sulfate. ATP + Sulfate <=> Diphosphate + Adenylyl sulfate (R00529, EC 2.7.7.4). Catalysed by bifunctional enzyme CysN/CysC: cysN (EEB18_002835), cysN (EEB18_005540), cysN (EEB18_019540); sulfate adenylyltransferase subunit 2: cysD (EEB18_002840), cysD (EEB18_005545), cysD (EEB18_019545).
  Adenylyl sulfate => 3'-Phosphoadenylyl sulfate. ATP + Adenylyl sulfate <=> ADP + 3'-Phosphoadenylyl sulfate (R00509, EC 2.7.1.25). Catalysed by bifunctional enzyme CysN/CysC: cysN.
  L-Serine => O-Acetyl-L-serine. L-Serine + Acetyl-CoA <=> O-Acetyl-L-serine + CoA (R00586, EC 2.3.1.30). Catalysed by serine O-acetyltransferase: cysE (EEB18_000515), EEB18_007495.
  3'-Phosphoadenylyl sulfate => Adenylyl sulfate. 3'-Phosphoadenylyl sulfate + H2O <=> Adenylyl sulfate + Orthophosphate (R00508, EC 3.1.3.7). Catalysed by 3'(2'), 5'-bisphosphate nucleotidase: EEB18_019535.
  Thiosulfate => Sulfite. Thiosulfate + Cyanide ion <=> Sulfite + Thiocyanate (R01931, EC 2.8.1.1). Catalysed by thiosulfate/3-mercaptopyruvate sulfurtransferase: sseA (EEB18_008445).
  Methanesulfonic acid => Sulfite. Methanesulfonic acid + NADH + H+ + Oxygen <=> Formaldehyde + NAD+ + Sulfite + H2O (R09513, EC 1.14.13.111). Catalysed by toluene monooxygenase system ferredoxin subunit: EEB18_021355.

[Modules complete in this genome]
  Cysteine biosynthesis, serine => cysteine (M00021)
